dissimilatory sulfate reduction I (to hydrogen sufide)) in Acinetobacter baylyi ADP1
Subsystem of Published model iAbaylyiV4, a genome-scale metabolic model of Acinetobacter baylyi ADP1. It holds 2 reactions and 3 genes.
The model file names no subsystems; reactions are grouped by the subsystem or pathway that their identifiers have in BiGG, VMH, KEGG or MetaCyc, so a group may be only a fragment of its pathway.

- atp + so42- ⇌ aps + pyrophosphate in the cytosol. sulfate adenylyltransferase, encoded by cysN and cysD.
- aps + reduced thioredoxin → amp + oxidized thioredoxin + so3-2 in the cytosol. adenylylsulfate reductase, encoded by ACIAD_RS03850.